# Nitrogen cycle - Massilia forsythiae
KEGG pathway mfy01310
Organism: Massilia forsythiae (Prokaryotes > Bacteria > Betaproteobacteria > Massilia)
The steps and any description are KEGG's general ones. This genome's genes are matched to them by orthology.
Only part of this genome's gene assignments is listed here.
Class: Pathway map

[Assimilatory nitrate reduction, nitrate => ammonia (module M00531, partly present)]
1) Nitrate => Nitrite. Nitrite + Acceptor + H2O <=> Nitrate + Reduced acceptor (R00798, EC 1.7.99.-). Catalysed by assimilatory nitrate reductase catalytic subunit: HH212_02990.
2) Nitrite => Ammonia. Ammonia + 3 NAD+ + 2 H2O <=> Nitrite + 3 NADH + 3 H+ (R00787, EC 1.7.1.15, 1.7.1.4). Catalysed by nitrite reductase (NADH) large subunit: nirB (HH212_03005); nitrite reductase (NADH) small subunit: nirD (HH212_03000); nitrite reductase [NAD(P)H] large subunit: HH212_02995. Alternatively: Ammonia + 3 NADP+ + 2 H2O <=> Nitrite + 3 NADPH + 3 H+ (R00789, EC 1.7.1.4). Catalysed by nitrite reductase [NAD(P)H] large subunit: HH212_02995.
